Pathway: Biosynthesis of secondary metabolites - Burkholderia mallei FMH 23344 (part 1 of 3)
KEGG pathway bmaf01110
Organism: Burkholderia mallei FMH 23344 (Prokaryotes > Bacteria > Betaproteobacteria > Burkholderia)
Projected from a reference pathway through KEGG orthologs, so not all of it need apply to this organism.
Class: Pathway map

Heme biosynthesis, plants and bacteria, glutamate => heme (module M00121, complete in this genome):
(1) L-Glutamate <=> L-Glutamyl-tRNA(Glu). tRNA(Glu) + L-Glutamate + ATP <=> L-Glutamyl-tRNA(Glu) + Diphosphate + AMP (R05578, EC 6.1.1.17). Catalysed by glutamyl-tRNA synthetase: gltX (DM51_1300).
(2) L-Glutamyl-tRNA(Glu) <=> (S)-4-Amino-5-oxopentanoate. L-Glutamyl-tRNA(Glu) + NADPH + H+ <=> (S)-4-Amino-5-oxopentanoate + tRNA(Glu) + NADP+ (R04109, EC 1.2.1.70). Catalysed by glutamyl-tRNA reductase: hemA (DM51_4230).
(3) (S)-4-Amino-5-oxopentanoate <=> 5-Aminolevulinate. 5-Aminolevulinate <=> (S)-4-Amino-5-oxopentanoate (R02272, EC 5.4.3.8). Catalysed by glutamate-1-semialdehyde 2,1-aminomutase: hemL (DM51_1797), DM51_3648.
(4) 5-Aminolevulinate <=> Porphobilinogen. 2 5-Aminolevulinate <=> Porphobilinogen + 2 H2O (R00036, EC 4.2.1.24). Catalysed by porphobilinogen synthase: DM51_2236.
(5) Porphobilinogen <=> Hydroxymethylbilane. 4 Porphobilinogen + H2O <=> Hydroxymethylbilane + 4 Ammonia (R00084, EC 2.5.1.61). Catalysed by hydroxymethylbilane synthase: hemC (DM51_500).
(6) Hydroxymethylbilane <=> Uroporphyrinogen III. Hydroxymethylbilane <=> Uroporphyrinogen III + H2O (R03165, EC 4.2.1.75). Catalysed by uroporphyrinogen III methyltransferase / synthase: DM51_501.
(7) Uroporphyrinogen III <=> Coproporphyrinogen III. Uroporphyrinogen III <=> Coproporphyrinogen III + 4 CO2 (R03197, EC 4.1.1.37). Catalysed by uroporphyrinogen decarboxylase: hemE (DM51_2573).
(8) Coproporphyrinogen III <=> Protoporphyrinogen IX. Coproporphyrinogen III + Oxygen <=> Protoporphyrinogen IX + 2 CO2 + 2 H2O (R03220, EC 1.3.3.3). Catalysed by coproporphyrinogen III oxidase: DM51_1562. Alternatively: Coproporphyrinogen III + 2 S-Adenosyl-L-methionine <=> Protoporphyrinogen IX + 2 CO2 + 2 L-Methionine + 2 5'-Deoxyadenosine (R06895, EC 1.3.98.3). Catalysed by oxygen-independent coproporphyrinogen III oxidase: hemN (DM51_1821), hemN (DM51_402).
(9) Protoporphyrinogen IX => Protoporphyrin. Protoporphyrinogen IX + 3 Oxygen <=> Protoporphyrin + 3 Hydrogen peroxide (R03222, EC 1.3.3.4). Catalysed by protoporphyrinogen/coproporphyrinogen III oxidase: DM51_4690. Alternatively: Protoporphyrinogen IX + 3 Acceptor <=> Protoporphyrin + 3 Reduced acceptor (R12605, EC 1.3.99.-). Catalysed by protoporphyrinogen IX oxidase: DM51_2085.
(10) Protoporphyrin <=> Heme. Protoporphyrin + Fe2+ <=> Heme + 2 H+ (R00310, EC 4.98.1.1). Catalysed by protoporphyrin/coproporphyrin ferrochelatase: hemH (DM51_1972).

Valine/isoleucine biosynthesis, pyruvate => valine / 2-oxobutanoate => isoleucine (module M00019, complete in this genome):
(1) Pyruvate <=> (S)-2-Acetolactate. (S)-2-Acetolactate + CO2 <=> 2 Pyruvate (R00226, EC 2.2.1.6). Catalysed by acetolactate synthase I/II/III large subunit: ilvB (DM51_1525), DM51_2600, DM51_3964, DM51_4983; acetolactate synthase I/III small subunit: ilvN (DM51_1524).
(2) (S)-2-Acetolactate <=> 3-Hydroxy-3-methyl-2-oxobutanoic acid (R05071, EC 1.1.1.86). Catalysed by ketol-acid reductoisomerase: ilvC (DM51_1523), DM51_5091.
(3) 3-Hydroxy-3-methyl-2-oxobutanoic acid <=> (R)-2,3-Dihydroxy-3-methylbutanoate. (R)-2,3-Dihydroxy-3-methylbutanoate + NADP+ <=> 3-Hydroxy-3-methyl-2-oxobutanoic acid + NADPH + H+ (R04440, EC 1.1.1.86). Catalysed by ketol-acid reductoisomerase: ilvC, DM51_5091.
- Alternative to steps 2-3: (S)-2-Acetolactate => (R)-2,3-Dihydroxy-3-methylbutanoate. (R)-2,3-Dihydroxy-3-methylbutanoate + NADP+ <=> (S)-2-Acetolactate + NADPH + H+ (R04439, EC 1.1.1.86). Catalysed by ketol-acid reductoisomerase: ilvC, DM51_5091.
(4) (R)-2,3-Dihydroxy-3-methylbutanoate <=> 3-Methyl-2-oxobutanoic acid. (R)-2,3-Dihydroxy-3-methylbutanoate <=> 3-Methyl-2-oxobutanoic acid + H2O (R04441, EC 4.2.1.9). Catalysed by dihydroxy-acid dehydratase: ilvD (DM51_451).
(5) 3-Methyl-2-oxobutanoic acid <=> L-Valine. L-Valine + 2-Oxoglutarate <=> 3-Methyl-2-oxobutanoic acid + L-Glutamate (R01214, EC 2.6.1.42). Catalysed by branched-chain amino acid aminotransferase: ilvE (DM51_88).
(6) New starting compound: 2-Oxobutanoate <=> (S)-2-Aceto-2-hydroxybutanoate. Pyruvate + 2-Oxobutanoate <=> (S)-2-Aceto-2-hydroxybutanoate + CO2 (R08648, EC 2.2.1.6). Catalysed by acetolactate synthase I/II/III large subunit: ilvB, DM51_2600, DM51_3964, DM51_4983; acetolactate synthase I/III small subunit: ilvN.
(7) (S)-2-Aceto-2-hydroxybutanoate <=> (R)-3-Hydroxy-3-methyl-2-oxopentanoate (R05069, EC 1.1.1.86). Catalysed by ketol-acid reductoisomerase: ilvC, DM51_5091.
(8) (R)-3-Hydroxy-3-methyl-2-oxopentanoate <=> (R)-2,3-Dihydroxy-3-methylpentanoate. (R)-2,3-Dihydroxy-3-methylpentanoate + NADP+ <=> (R)-3-Hydroxy-3-methyl-2-oxopentanoate + NADPH + H+ (R05068, EC 1.1.1.86). Catalysed by ketol-acid reductoisomerase: ilvC, DM51_5091.
(9) (R)-2,3-Dihydroxy-3-methylpentanoate <=> (S)-3-Methyl-2-oxopentanoic acid. (R)-2,3-Dihydroxy-3-methylpentanoate <=> (S)-3-Methyl-2-oxopentanoic acid + H2O (R05070, EC 4.2.1.9). Catalysed by dihydroxy-acid dehydratase: ilvD.
(10) (S)-3-Methyl-2-oxopentanoic acid <=> L-Isoleucine. L-Isoleucine + 2-Oxoglutarate <=> (S)-3-Methyl-2-oxopentanoic acid + L-Glutamate (R02199, EC 2.6.1.42). Catalysed by branched-chain amino acid aminotransferase: ilvE.

Histidine biosynthesis, PRPP => histidine (module M00026, complete in this genome):
(1) 5-Phospho-alpha-D-ribose 1-diphosphate <=> 1-(5-Phospho-D-ribosyl)-ATP. 1-(5-Phospho-D-ribosyl)-ATP + Diphosphate <=> ATP + 5-Phospho-alpha-D-ribose 1-diphosphate (R01071, EC 2.4.2.17). Catalysed by ATP phosphoribosyltransferase: hisG (DM51_2346); ATP phosphoribosyltransferase regulatory subunit: hisZ (DM51_1053).
(2) 1-(5-Phospho-D-ribosyl)-ATP <=> Phosphoribosyl-AMP. 1-(5-Phospho-D-ribosyl)-ATP + H2O <=> Phosphoribosyl-AMP + Diphosphate (R04035, EC 3.6.1.31). Catalysed by phosphoribosyl-ATP pyrophosphohydrolase: hisE (DM51_2337).
(3) Phosphoribosyl-AMP <=> 5-(5-Phospho-D-ribosylaminoformimino)-1-(5-phosphoribosyl)-imidazole-4-carboxamide. Phosphoribosyl-AMP + H2O <=> 5-(5-Phospho-D-ribosylaminoformimino)-1-(5-phosphoribosyl)-imidazole-4-carboxamide (R04037, EC 3.5.4.19). Catalysed by phosphoribosyl-AMP cyclohydrolase: DM51_2338.
(4) 5-(5-Phospho-D-ribosylaminoformimino)-1-(5-phosphoribosyl)-imidazole-4-carboxamide <=> N-(5'-Phospho-D-1'-ribulosylformimino)-5-amino-1-(5''-phospho-D-ribosyl)-4-imidazolecarboxamide (R04640, EC 5.3.1.16). Catalysed by phosphoribosylformimino-5-aminoimidazole carboxamide ribotide isomerase: hisA (DM51_2340).
(5) N-(5'-Phospho-D-1'-ribulosylformimino)-5-amino-1-(5''-phospho-D-ribosyl)-4-imidazolecarboxamide <=> D-erythro-1-(Imidazol-4-yl)glycerol 3-phosphate. N-(5'-Phospho-D-1'-ribulosylformimino)-5-amino-1-(5''-phospho-D-ribosyl)-4-imidazolecarboxamide + L-Glutamine <=> D-erythro-1-(Imidazol-4-yl)glycerol 3-phosphate + 1-(5'-Phosphoribosyl)-5-amino-4-imidazolecarboxamide + L-Glutamate (R04558, EC 4.3.2.10). Catalysed by imidazole glycerol-phosphate synthase subunit HisF: hisF (DM51_2339); imidazole glycerol-phosphate synthase subunit HisH: hisH (DM51_2341).
(6) D-erythro-1-(Imidazol-4-yl)glycerol 3-phosphate <=> 3-(Imidazol-4-yl)-2-oxopropyl phosphate. D-erythro-1-(Imidazol-4-yl)glycerol 3-phosphate <=> 3-(Imidazol-4-yl)-2-oxopropyl phosphate + H2O (R03457, EC 4.2.1.19). Catalysed by imidazoleglycerol-phosphate dehydratase: DM51_2343.
(7) 3-(Imidazol-4-yl)-2-oxopropyl phosphate <=> L-Histidinol phosphate. L-Histidinol phosphate + 2-Oxoglutarate <=> 3-(Imidazol-4-yl)-2-oxopropyl phosphate + L-Glutamate (R03243, EC 2.6.1.9). Catalysed by histidinol-phosphate aminotransferase: hisC (DM51_2344), hisC (DM51_2720), DM51_853.
(8) L-Histidinol phosphate <=> L-Histidinol. Reaction R03013. No gene is listed for this step.
(9) L-Histidinol <=> L-Histidinal. L-Histidinol + NAD+ <=> L-Histidinal + NADH + H+ (R03012, EC 1.1.1.23). Catalysed by histidinol dehydrogenase: hisD (DM51_2345).
(10) L-Histidinal <=> L-Histidine. L-Histidinal + H2O + NAD+ <=> L-Histidine + NADH + H+ (R01163, EC 1.1.1.23). Catalysed by histidinol dehydrogenase: hisD.

Ubiquinone biosynthesis, prokaryotes, chorismate (+ polyprenyl-PP) => ubiquinol (module M00117, complete in this genome):
(1) Chorismate <=> 4-Hydroxybenzoate. 4-Hydroxybenzoate + Pyruvate <=> Chorismate (R01302, EC 4.1.3.40). Catalysed by chorismate lyase: DM51_1617, DM51_4112.
(2) 4-Hydroxybenzoate + all-trans-Polyprenyl diphosphate <=> 4-Hydroxy-3-polyprenylbenzoate. all-trans-Polyprenyl diphosphate + 4-Hydroxybenzoate <=> 4-Hydroxy-3-polyprenylbenzoate + Diphosphate (R05000, EC 2.5.1.39). Catalysed by 4-hydroxybenzoate polyprenyltransferase: ubiA (DM51_2036).
(3) 4-Hydroxy-3-polyprenylbenzoate <=> 2-Polyprenylphenol. 2-Polyprenylphenol + CO2 <=> 4-Hydroxy-3-polyprenylbenzoate (R04985, EC 4.1.1.98). Catalysed by 4-hydroxy-3-polyprenylbenzoate decarboxylase: DM51_1805; flavin prenyltransferase: DM51_4226.
(4) 2-Polyprenylphenol <=> 2-Polyprenyl-6-hydroxyphenol. 2-Polyprenylphenol + NADPH + H+ + Oxygen <=> 2-Polyprenyl-6-hydroxyphenol + NADP+ + H2O (R08768, EC 1.14.13.240). Catalysed by 2-polyprenylphenol 6-hydroxylase: DM51_4246.
(5) 2-Polyprenyl-6-hydroxyphenol <=> 2-Polyprenyl-6-methoxyphenol. 2-Polyprenyl-6-hydroxyphenol + S-Adenosyl-L-methionine <=> 2-Polyprenyl-6-methoxyphenol + S-Adenosyl-L-homocysteine (R08769, EC 2.1.1.222). Catalysed by 2-polyprenyl-6-hydroxyphenyl methylase / 3-demethylubiquinone-9 3-methyltransferase: ubiG (DM51_231).
(6) 2-Polyprenyl-6-methoxyphenol <=> 2-Methoxy-6-all-trans-polyprenyl-1,4-benzoquinol. 2-Polyprenyl-6-methoxyphenol + Oxygen <=> 2-Methoxy-6-all-trans-polyprenyl-1,4-benzoquinol + H2O (R12658, EC 1.14.13.-). Catalysed by 2-octaprenyl-6-methoxyphenol hydroxylase: DM51_2000.
(7) 2-Methoxy-6-all-trans-polyprenyl-1,4-benzoquinol <=> 5-Methoxy-2-methyl-3-(all-trans-polyprenyl)benzene-1,4-diol. S-Adenosyl-L-methionine + 2-Methoxy-6-all-trans-polyprenyl-1,4-benzoquinol <=> S-Adenosyl-L-homocysteine + 5-Methoxy-2-methyl-3-(all-trans-polyprenyl)benzene-1,4-diol (R09737, EC 2.1.1.201). Catalysed by demethylmenaquinone methyltransferase / 2-methoxy-6-polyprenyl-1,4-benzoquinol methylase: DM51_3160.
(8) 5-Methoxy-2-methyl-3-(all-trans-polyprenyl)benzene-1,4-diol <=> 3-Demethylubiquinol. 5-Methoxy-2-methyl-3-(all-trans-polyprenyl)benzene-1,4-diol + Reduced acceptor + Oxygen <=> 3-Demethylubiquinol + Acceptor + H2O (R12067, EC 1.14.99.60). Catalysed by 3-demethoxyubiquinol 3-hydroxylase: DM51_2196.
(9) 3-Demethylubiquinol <=> Ubiquinol. S-Adenosyl-L-methionine + 3-Demethylubiquinol <=> S-Adenosyl-L-homocysteine + Ubiquinol (R12657, EC 2.1.1.64). Catalysed by 2-polyprenyl-6-hydroxyphenyl methylase / 3-demethylubiquinone-9 3-methyltransferase: ubiG.

Ubiquinone biosynthesis, O2-independent, prokaryotes, chorismate (+ polyprenyl-PP) => ubiquinol (module M00989, complete in this genome):
(1) Chorismate <=> 4-Hydroxybenzoate. Reaction R01302 (DM51_1617, DM51_4112), as in step 1 of module M00117.
(2) 4-Hydroxybenzoate + all-trans-Polyprenyl diphosphate <=> 4-Hydroxy-3-polyprenylbenzoate. Reaction R05000 (ubiA), as in step 2 of module M00117.
(3) 4-Hydroxy-3-polyprenylbenzoate <=> 2-Polyprenylphenol. Reaction R04985 (DM51_1805, DM51_4226), as in step 3 of module M00117.
(4) 2-Polyprenylphenol <=> 2-Polyprenyl-6-hydroxyphenol. 2-Polyprenylphenol + Prephenate + Acceptor <=> 2-Polyprenyl-6-hydroxyphenol + Phenylpyruvate + CO2 + Reduced acceptor (R13439, EC 1.97.1.15). Catalysed by 2-(all-trans-polyprenyl)phenol 6-hydroxylase (prephenate) UbiU: DM51_406; 2-(all-trans-polyprenyl)phenol 6-hydroxylase (prephenate) UbiV: DM51_407.
(5) 2-Polyprenyl-6-hydroxyphenol <=> 2-Polyprenyl-6-methoxyphenol. Reaction R08769 (ubiG), as in step 5 of module M00117.
(6) 2-Polyprenyl-6-methoxyphenol <=> 2-Methoxy-6-all-trans-polyprenyl-1,4-benzoquinol. 2-Polyprenyl-6-methoxyphenol + Prephenate + Acceptor <=> 2-Methoxy-6-all-trans-polyprenyl-1,4-benzoquinol + Phenylpyruvate + CO2 + Reduced acceptor (R13440, EC 1.97.1.15). Catalysed by 2-(all-trans-polyprenyl)phenol 6-hydroxylase (prephenate) UbiU: DM51_406; 2-(all-trans-polyprenyl)phenol 6-hydroxylase (prephenate) UbiV: DM51_407.
(7) 2-Methoxy-6-all-trans-polyprenyl-1,4-benzoquinol <=> 5-Methoxy-2-methyl-3-(all-trans-polyprenyl)benzene-1,4-diol. Reaction R09737 (DM51_3160), as in step 7 of module M00117.
(8) 5-Methoxy-2-methyl-3-(all-trans-polyprenyl)benzene-1,4-diol <=> 3-Demethylubiquinol. 5-Methoxy-2-methyl-3-(all-trans-polyprenyl)benzene-1,4-diol + Prephenate + Acceptor <=> 3-Demethylubiquinol + Phenylpyruvate + CO2 + Reduced acceptor (R13441, EC 1.97.1.15). Catalysed by 2-(all-trans-polyprenyl)phenol 6-hydroxylase (prephenate) UbiU: DM51_406; 2-(all-trans-polyprenyl)phenol 6-hydroxylase (prephenate) UbiV: DM51_407.
(9) 3-Demethylubiquinol <=> Ubiquinol. Reaction R12657 (ubiG), as in step 9 of module M00117.

Shikimate pathway, phosphoenolpyruvate + erythrose-4P => chorismate (module M00022, complete in this genome):
(1) Phosphoenolpyruvate + D-Erythrose 4-phosphate <=> 2-Dehydro-3-deoxy-D-arabino-heptonate 7-phosphate. Phosphoenolpyruvate + D-Erythrose 4-phosphate + H2O <=> 2-Dehydro-3-deoxy-D-arabino-heptonate 7-phosphate + Orthophosphate (R01826, EC 2.5.1.54). Catalysed by 3-deoxy-7-phosphoheptulonate synthase: DM51_1980, DM51_4669.
(2) 2-Dehydro-3-deoxy-D-arabino-heptonate 7-phosphate <=> 3-Dehydroquinate. 2-Dehydro-3-deoxy-D-arabino-heptonate 7-phosphate <=> 3-Dehydroquinate + Orthophosphate (R03083, EC 4.2.3.4). Catalysed by 3-dehydroquinate synthase: aroB (DM51_2374).
(3) 3-Dehydroquinate <=> 3-Dehydroshikimate. 3-Dehydroquinate <=> 3-Dehydroshikimate + H2O (R03084, EC 4.2.1.10). Catalysed by 3-dehydroquinate dehydratase II: aroQ (DM51_2134), aroQ (DM51_4545).
(4) 3-Dehydroshikimate <=> Shikimate. Shikimate + NADP+ <=> 3-Dehydroshikimate + NADPH + H+ (R02413, EC 1.1.1.25). Catalysed by shikimate dehydrogenase: aroE (DM51_2128).
(5) Shikimate <=> Shikimate 3-phosphate. ATP + Shikimate <=> ADP + Shikimate 3-phosphate (R02412, EC 2.7.1.71). Catalysed by shikimate kinase: DM51_2375.
(6) Shikimate 3-phosphate <=> 5-O-(1-Carboxyvinyl)-3-phosphoshikimate. Phosphoenolpyruvate + Shikimate 3-phosphate <=> Orthophosphate + 5-O-(1-Carboxyvinyl)-3-phosphoshikimate (R03460, EC 2.5.1.19). Catalysed by 3-phosphoshikimate 1-carboxyvinyltransferase: aroA (DM51_225), aroA (DM51_38), DM51_39.
(7) 5-O-(1-Carboxyvinyl)-3-phosphoshikimate <=> Chorismate. 5-O-(1-Carboxyvinyl)-3-phosphoshikimate <=> Chorismate + Orthophosphate (R01714, EC 4.2.3.5). Catalysed by chorismate synthase: aroC (DM51_701).

Tryptophan biosynthesis, chorismate => tryptophan (module M00023, complete in this genome):
(1) Chorismate <=> Anthranilate. Chorismate + Ammonia <=> Anthranilate + Pyruvate + H2O (R00985, EC 4.1.3.27). Catalysed by anthranilate synthase component I: trpE (DM51_4255); anthranilate synthase component II: DM51_4254. Alternatively: Chorismate + L-Glutamine <=> Anthranilate + Pyruvate + L-Glutamate (R00986, EC 4.1.3.27). Catalysed by anthranilate synthase component I: trpE; anthranilate synthase component II: DM51_4254.
(2) Anthranilate <=> N-(5-Phospho-D-ribosyl)anthranilate. N-(5-Phospho-D-ribosyl)anthranilate + Diphosphate <=> Anthranilate + 5-Phospho-alpha-D-ribose 1-diphosphate (R01073, EC 2.4.2.18). Catalysed by anthranilate phosphoribosyltransferase: trpD (DM51_4253).
(3) N-(5-Phospho-D-ribosyl)anthranilate <=> 1-(2-Carboxyphenylamino)-1-deoxy-D-ribulose 5-phosphate (R03509, EC 5.3.1.24). Catalysed by phosphoribosylanthranilate isomerase: DM51_3417.
(4) 1-(2-Carboxyphenylamino)-1-deoxy-D-ribulose 5-phosphate <=> Indoleglycerol phosphate. 1-(2-Carboxyphenylamino)-1-deoxy-D-ribulose 5-phosphate <=> Indoleglycerol phosphate + CO2 + H2O (R03508, EC 4.1.1.48). Catalysed by indole-3-glycerol phosphate synthase: DM51_4252.
(5) Indoleglycerol phosphate <=> L-Tryptophan. L-Serine + Indoleglycerol phosphate <=> L-Tryptophan + D-Glyceraldehyde 3-phosphate + H2O (R02722, EC 4.2.1.20). Catalysed by tryptophan synthase alpha chain: trpA (DM51_3414); tryptophan synthase beta chain: trpB (DM51_3416).

Glyoxylate cycle (module M00012, complete in this genome):
(1) Acetyl-CoA + Oxaloacetate <=> Citrate. Citrate + CoA <=> Acetyl-CoA + H2O + Oxaloacetate (R00351, EC 2.3.3.1, 2.3.3.5). Catalysed by citrate synthase: DM51_1901, gltA (DM51_3438); 2-methylcitrate synthase: DM51_3562.
(2) Citrate <=> cis-Aconitate. Citrate <=> cis-Aconitate + H2O (R01325, EC 4.2.1.3). Catalysed by aconitate hydratase: acnA (DM51_3449).
(3) cis-Aconitate <=> Isocitrate. Isocitrate <=> cis-Aconitate + H2O (R01900, EC 4.2.1.3). Catalysed by aconitate hydratase: acnA.
(4) Isocitrate <=> Glyoxylate. Isocitrate <=> Succinate + Glyoxylate (R00479, EC 4.1.3.1). Catalysed by isocitrate/methylisocitrate lyase: aceA (DM51_1287).
(5) Acetyl-CoA + Glyoxylate <=> (S)-Malate. (S)-Malate + CoA <=> Acetyl-CoA + H2O + Glyoxylate (R00472, EC 2.3.3.9). Catalysed by malate synthase: aceB (DM51_1291).
(6) (S)-Malate <=> Oxaloacetate. (S)-Malate + NAD+ <=> Oxaloacetate + NADH + H+ (R00342, EC 1.1.1.37). Catalysed by malate dehydrogenase: mdh (DM51_3445).

Threonine biosynthesis, aspartate => homoserine => threonine (module M00018, complete in this genome):
(1) L-Aspartate <=> 4-Phospho-L-aspartate. ATP + L-Aspartate <=> ADP + 4-Phospho-L-aspartate (R00480, EC 2.7.2.4). Catalysed by aspartate kinase: DM51_1344.
(2) 4-Phospho-L-aspartate <=> L-Aspartate 4-semialdehyde. L-Aspartate 4-semialdehyde + Orthophosphate + NADP+ <=> 4-Phospho-L-aspartate + NADPH + H+ (R02291, EC 1.2.1.11). Catalysed by aspartate-semialdehyde dehydrogenase: asd (DM51_3420).
(3) L-Aspartate 4-semialdehyde <=> L-Homoserine. L-Homoserine + NAD+ <=> L-Aspartate 4-semialdehyde + NADH + H+ (R01773, EC 1.1.1.3). Catalysed by homoserine dehydrogenase: DM51_1098. Alternatively: L-Homoserine + NADP+ <=> L-Aspartate 4-semialdehyde + NADPH + H+ (R01775, EC 1.1.1.3). Catalysed by homoserine dehydrogenase: DM51_1098.
(4) L-Homoserine <=> O-Phospho-L-homoserine. ATP + L-Homoserine <=> ADP + O-Phospho-L-homoserine (R01771, EC 2.7.1.39). Catalysed by homoserine kinase type II: thrB (DM51_4043).
(5) O-Phospho-L-homoserine <=> L-Threonine. O-Phospho-L-homoserine + H2O <=> L-Threonine + Orthophosphate (R01466, EC 4.2.3.1). Catalysed by threonine synthase: thrC (DM51_1097).

Pantothenate biosynthesis, valine/L-aspartate => pantothenate (module M00119, complete in this genome):
(1) L-Valine <=> 3-Methyl-2-oxobutanoic acid. Reaction R01214 (ilvE), as in step 5 of module M00019.
(2) 3-Methyl-2-oxobutanoic acid <=> 2-Dehydropantoate. 5,10-Methylenetetrahydrofolate + 3-Methyl-2-oxobutanoic acid + H2O <=> Tetrahydrofolate + 2-Dehydropantoate (R01226, EC 2.1.2.11). Catalysed by 3-methyl-2-oxobutanoate hydroxymethyltransferase: panB (DM51_1965).
(3) 2-Dehydropantoate <=> (R)-Pantoate. (R)-Pantoate + NADP+ <=> 2-Dehydropantoate + NADPH + H+ (R02472, EC 1.1.1.169). Catalysed by 2-dehydropantoate 2-reductase: DM51_1176, DM51_143, DM51_1905.
(4) New starting compound: L-Aspartate <=> beta-Alanine. L-Aspartate <=> beta-Alanine + CO2 (R00489, EC 4.1.1.11). Catalysed by aspartate 1-decarboxylase: panD (DM51_472).
(5) (R)-Pantoate + beta-Alanine <=> Pantothenate. ATP + (R)-Pantoate + beta-Alanine <=> AMP + Diphosphate + Pantothenate (R02473, EC 6.3.2.1). Catalysed by pantoate--beta-alanine ligase: panC (DM51_473).

Leucine biosynthesis, 2-oxoisovalerate => 2-oxoisocaproate (module M00432, complete in this genome):
(1) 3-Methyl-2-oxobutanoic acid + Acetyl-CoA <=> alpha-Isopropylmalate. alpha-Isopropylmalate + CoA <=> Acetyl-CoA + 3-Methyl-2-oxobutanoic acid + H2O (R01213, EC 2.3.3.13). Catalysed by 2-isopropylmalate synthase: DM51_1520, leuA (DM51_2731).
(2) alpha-Isopropylmalate <=> (2R,3S)-3-Isopropylmalate. alpha-Isopropylmalate <=> 2-Isopropylmaleate + H2O (R03968, EC 4.2.1.33). Catalysed by 3-isopropylmalate/(R)-2-methylmalate dehydratase large subunit: leuC (DM51_3425); 3-isopropylmalate/(R)-2-methylmalate dehydratase small subunit: leuD (DM51_3423). Then: (2R,3S)-3-Isopropylmalate <=> 2-Isopropylmaleate + H2O (R04001, EC 4.2.1.33). Catalysed by 3-isopropylmalate/(R)-2-methylmalate dehydratase large subunit: leuC; 3-isopropylmalate/(R)-2-methylmalate dehydratase small subunit: leuD.
(3) (2R,3S)-3-Isopropylmalate => 4-Methyl-2-oxopentanoate. (2R,3S)-3-Isopropylmalate + NAD+ <=> (2S)-2-Isopropyl-3-oxosuccinate + NADH + H+ (R04426, EC 1.1.1.85). Catalysed by 3-isopropylmalate dehydrogenase: leuB (DM51_3422). Then: 4-Methyl-2-oxopentanoate + CO2 <=> (2S)-2-Isopropyl-3-oxosuccinate (R01652). Non-enzymatic.

dTDP-L-Rha biosynthesis, Glc-1P => dTDP-L-Rha (module M00793, complete in this genome):
(1) D-Glucose 1-phosphate <=> dTDP-glucose. dTTP + D-Glucose 1-phosphate <=> Diphosphate + dTDP-glucose (R02328, EC 2.7.7.24). Catalysed by glucose-1-phosphate thymidylyltransferase: rfbA (DM51_1659).
(2) dTDP-glucose <=> dTDP-4-oxo-6-deoxy-D-glucose. dTDP-glucose <=> dTDP-4-oxo-6-deoxy-D-glucose + H2O (R06513, EC 4.2.1.46). Catalysed by dTDP-glucose 4,6-dehydratase: rfbB (DM51_1660).
(3) dTDP-4-oxo-6-deoxy-D-glucose <=> dTDP-4-dehydro-beta-L-rhamnose (R06514, EC 5.1.3.13). Catalysed by dTDP-4-dehydrorhamnose 3,5-epimerase: rfbC (DM51_1658).
(4) dTDP-4-dehydro-beta-L-rhamnose <=> dTDP-L-rhamnose. dTDP-L-rhamnose + NADP+ <=> dTDP-4-dehydro-beta-L-rhamnose + NADPH + H+ (R02777, EC 1.1.1.133). Catalysed by dTDP-4-dehydrorhamnose reductase: rfbD (DM51_1657).

Phenylalanine biosynthesis, chorismate => phenylpyruvate => phenylalanine (module M00024, complete in this genome):
(1) Chorismate <=> Prephenate (R01715, EC 5.4.99.5). Catalysed by chorismate mutase: DM51_271; chorismate mutase / prephenate dehydratase: pheA (DM51_226).
(2) Prephenate <=> Phenylpyruvate. Prephenate <=> Phenylpyruvate + H2O + CO2 (R01373, EC 4.2.1.51, 4.2.1.91). Catalysed by cyclohexadienyl dehydratase: DM51_2572; chorismate mutase / prephenate dehydratase: pheA.
(3) Phenylpyruvate <=> L-Phenylalanine. L-Phenylalanine + 2-Oxoglutarate <=> Phenylpyruvate + L-Glutamate (R00694, EC 2.6.1.57, 2.6.1.9). Catalysed by histidinol-phosphate aminotransferase: hisC, DM51_853; aromatic-amino-acid transaminase: DM51_4377, DM51_4571.

Riboflavin biosynthesis, plants and bacteria, GTP => riboflavin/FMN/FAD (module M00125, partly present):
(1) GTP <=> 2,5-Diamino-6-(5-phospho-D-ribosylamino)pyrimidin-4(3H)-one. GTP + 4 H2O <=> Formate + 2,5-Diamino-6-(5-phospho-D-ribosylamino)pyrimidin-4(3H)-one + 2 Orthophosphate (R00425, EC 3.5.4.25). Catalysed by GTP cyclohydrolase II: DM51_4725, ribA (DM51_5001); 3,4-dihydroxy 2-butanone 4-phosphate synthase / GTP cyclohydrolase II: ribB (DM51_1800).
(2) 2,5-Diamino-6-(5-phospho-D-ribosylamino)pyrimidin-4(3H)-one <=> 5-Amino-6-(5'-phosphoribosylamino)uracil. 2,5-Diamino-6-(5-phospho-D-ribosylamino)pyrimidin-4(3H)-one + H2O <=> 5-Amino-6-(5'-phosphoribosylamino)uracil + Ammonia (R03459, EC 3.5.4.26). Catalysed by diaminohydroxyphosphoribosylaminopyrimidine deaminase / 5-amino-6-(5-phosphoribosylamino)uracil reductase: ribD (DM51_1798).
(3) 5-Amino-6-(5'-phosphoribosylamino)uracil <=> 5-Amino-6-(5'-phospho-D-ribitylamino)uracil. 5-Amino-6-(5'-phospho-D-ribitylamino)uracil + NADP+ <=> 5-Amino-6-(5'-phosphoribosylamino)uracil + NADPH + H+ (R03458, EC 1.1.1.193). Catalysed by diaminohydroxyphosphoribosylaminopyrimidine deaminase / 5-amino-6-(5-phosphoribosylamino)uracil reductase: ribD.
(4) 5-Amino-6-(5'-phospho-D-ribitylamino)uracil <=> 5-Amino-6-(1-D-ribitylamino)uracil. Reaction R07280. No gene is listed for this step.
(5) New starting compound: D-Ribulose 5-phosphate <=> L-3,4-Dihydroxybutan-2-one 4-phosphate. D-Ribulose 5-phosphate <=> L-3,4-Dihydroxybutan-2-one 4-phosphate + Formate (R07281, EC 4.1.99.12). Catalysed by 3,4-dihydroxy 2-butanone 4-phosphate synthase: ribB (DM51_33); 3,4-dihydroxy 2-butanone 4-phosphate synthase / GTP cyclohydrolase II: ribB.
(6) 5-Amino-6-(1-D-ribitylamino)uracil + L-3,4-Dihydroxybutan-2-one 4-phosphate <=> 6,7-Dimethyl-8-(D-ribityl)lumazine. 5-Amino-6-(1-D-ribitylamino)uracil + L-3,4-Dihydroxybutan-2-one 4-phosphate <=> 6,7-Dimethyl-8-(D-ribityl)lumazine + 2 H2O + Orthophosphate (R04457, EC 2.5.1.78). Catalysed by 6,7-dimethyl-8-ribityllumazine synthase: ribH (DM51_1801).
(7) 6,7-Dimethyl-8-(D-ribityl)lumazine <=> Riboflavin. 2 6,7-Dimethyl-8-(D-ribityl)lumazine <=> Riboflavin + 5-Amino-6-(1-D-ribitylamino)uracil (R00066, EC 2.5.1.9). Catalysed by riboflavin synthase: ribE (DM51_1799).
(8) Riboflavin <=> FMN. ATP + Riboflavin <=> ADP + FMN (R00549, EC 2.7.1.26). Catalysed by riboflavin kinase / FMN adenylyltransferase: ribF (DM51_1886).
(9) FMN <=> FAD. ATP + FMN <=> Diphosphate + FAD (R00161, EC 2.7.7.2). Catalysed by riboflavin kinase / FMN adenylyltransferase: ribF.

C5 isoprenoid biosynthesis, non-mevalonate pathway (module M00096, partly present):
(1) D-Glyceraldehyde 3-phosphate + Pyruvate <=> 1-Deoxy-D-xylulose 5-phosphate. Pyruvate + D-Glyceraldehyde 3-phosphate <=> 1-Deoxy-D-xylulose 5-phosphate + CO2 (R05636, EC 2.2.1.7). Catalysed by 1-deoxy-D-xylulose-5-phosphate synthase: dxs (DM51_4062).
(2) 1-Deoxy-D-xylulose 5-phosphate <=> 2-C-Methyl-D-erythritol 4-phosphate. 2-C-Methyl-D-erythritol 4-phosphate + NADP+ <=> 1-Deoxy-D-xylulose 5-phosphate + NADPH + H+ (R05688, EC 1.1.1.267). Catalysed by 1-deoxy-D-xylulose-5-phosphate reductoisomerase: dxr (DM51_1250).
(3) 2-C-Methyl-D-erythritol 4-phosphate <=> 4-(Cytidine 5'-diphospho)-2-C-methyl-D-erythritol. 2-C-Methyl-D-erythritol 4-phosphate + CTP <=> 4-(Cytidine 5'-diphospho)-2-C-methyl-D-erythritol + Diphosphate (R05633, EC 2.7.7.60). Catalysed by 2-C-methyl-D-erythritol 4-phosphate cytidylyltransferase: ispD (DM51_1195).
(4) 4-(Cytidine 5'-diphospho)-2-C-methyl-D-erythritol <=> 2-Phospho-4-(cytidine 5'-diphospho)-2-C-methyl-D-erythritol. 4-(Cytidine 5'-diphospho)-2-C-methyl-D-erythritol + ATP <=> 2-Phospho-4-(cytidine 5'-diphospho)-2-C-methyl-D-erythritol + ADP (R05634, EC 2.7.1.148). Catalysed by 4-diphosphocytidyl-2-C-methyl-D-erythritol kinase: ispE (DM51_2715).
(5) 2-Phospho-4-(cytidine 5'-diphospho)-2-C-methyl-D-erythritol <=> 2-C-Methyl-D-erythritol 2,4-cyclodiphosphate. 2-Phospho-4-(cytidine 5'-diphospho)-2-C-methyl-D-erythritol <=> 2-C-Methyl-D-erythritol 2,4-cyclodiphosphate + CMP (R05637, EC 4.6.1.12). Catalysed by 2-C-methyl-D-erythritol 2,4-cyclodiphosphate synthase: ispF (DM51_1194).
(6) 2-C-Methyl-D-erythritol 2,4-cyclodiphosphate <=> 1-Hydroxy-2-methyl-2-butenyl 4-diphosphate. 2-C-Methyl-D-erythritol 2,4-cyclodiphosphate + 2 Reduced ferredoxin <=> 1-Hydroxy-2-methyl-2-butenyl 4-diphosphate + H2O + 2 Oxidized ferredoxin (R08689, EC 1.17.7.1). Catalysed by (E)-4-hydroxy-3-methylbut-2-enyl-diphosphate synthase: ispG (DM51_1063). Alternatively: 1-Hydroxy-2-methyl-2-butenyl 4-diphosphate + H2O + Oxidized flavodoxin <=> 2-C-Methyl-D-erythritol 2,4-cyclodiphosphate + Reduced flavodoxin (R10859, EC 1.17.7.3). Catalysed by (E)-4-hydroxy-3-methylbut-2-enyl-diphosphate synthase: ispG.
(7) 1-Hydroxy-2-methyl-2-butenyl 4-diphosphate <=> Isopentenyl diphosphate. 1-Hydroxy-2-methyl-2-butenyl 4-diphosphate + 2 Reduced ferredoxin + 2 H+ <=> Isopentenyl diphosphate + 2 Oxidized ferredoxin + H2O (R05884, EC 1.17.7.4). Catalysed by 4-hydroxy-3-methylbut-2-en-1-yl diphosphate reductase: ispH (DM51_1874), ispH (DM51_3644).
(8) Isopentenyl diphosphate <=> Dimethylallyl diphosphate. Reaction R01123. No gene is listed for this step.

Lysine biosynthesis, DAP aminotransferase pathway, aspartate => lysine (module M00527, partly present):
(1) L-Aspartate <=> 4-Phospho-L-aspartate. Reaction R00480 (DM51_1344), as in step 1 of module M00018.
(2) 4-Phospho-L-aspartate <=> L-Aspartate 4-semialdehyde. Reaction R02291 (asd), as in step 2 of module M00018.
(3) L-Aspartate 4-semialdehyde <=> (2S,4S)-4-Hydroxy-2,3,4,5-tetrahydrodipicolinate. L-Aspartate 4-semialdehyde + Pyruvate <=> (2S,4S)-4-Hydroxy-2,3,4,5-tetrahydrodipicolinate + H2O (R10147, EC 4.3.3.7). Catalysed by 4-hydroxy-tetrahydrodipicolinate synthase: dapA (DM51_1364), DM51_1627.
(4) (2S,4S)-4-Hydroxy-2,3,4,5-tetrahydrodipicolinate <=> 2,3,4,5-Tetrahydrodipicolinate. 2,3,4,5-Tetrahydrodipicolinate + NAD+ + H2O <=> (2S,4S)-4-Hydroxy-2,3,4,5-tetrahydrodipicolinate + NADH + H+ (R04198, EC 1.17.1.8). Catalysed by 4-hydroxy-tetrahydrodipicolinate reductase: dapB (DM51_2092). Alternatively: 2,3,4,5-Tetrahydrodipicolinate + NADP+ + H2O <=> (2S,4S)-4-Hydroxy-2,3,4,5-tetrahydrodipicolinate + NADPH + H+ (R04199, EC 1.17.1.8). Catalysed by 4-hydroxy-tetrahydrodipicolinate reductase: dapB.
(5) 2,3,4,5-Tetrahydrodipicolinate <=> LL-2,6-Diaminoheptanedioate. Reaction R07613. No gene is listed for this step.
